Pathway: Glycine, serine and threonine metabolism - Mycobacterium sp. EPa45
KEGG pathway mye00260
Organism: Mycobacterium sp. EPa45 (Prokaryotes > Bacteria > Actinomycetota > Mycobacterium)
Genes are placed on KEGG's reference pathway by orthology. The organism may not use every step.
Class: Metabolism > Amino acid metabolism

Serine is derived from 3-phospho-D-glycerate, an intermediate of glycolysis, and glycine is derived from serine. Threonine is an essential amino acid, which animals cannot synthesize. In bacteria and plants, threonine is derived from aspartate.

[Threonine biosynthesis, aspartate => homoserine => threonine (module M00018, complete in this genome)]
(1) L-Aspartate => 4-Phospho-L-aspartate. ATP + L-Aspartate <=> ADP + 4-Phospho-L-aspartate (R00480, EC 2.7.2.4). Catalysed by aspartate kinase: AB431_27390.
(2) 4-Phospho-L-aspartate => L-Aspartate 4-semialdehyde. L-Aspartate 4-semialdehyde + Orthophosphate + NADP+ <=> 4-Phospho-L-aspartate + NADPH + H+ (R02291, EC 1.2.1.11). Catalysed by aspartate-semialdehyde dehydrogenase: AB431_27385.
(3) L-Aspartate 4-semialdehyde <=> L-Homoserine. L-Homoserine + NAD+ <=> L-Aspartate 4-semialdehyde + NADH + H+ (R01773, EC 1.1.1.3). Catalysed by homoserine dehydrogenase: AB431_22295. Alternatively: L-Homoserine + NADP+ <=> L-Aspartate 4-semialdehyde + NADPH + H+ (R01775, EC 1.1.1.3). Catalysed by homoserine dehydrogenase: AB431_22295.
(4) L-Homoserine => O-Phospho-L-homoserine. ATP + L-Homoserine <=> ADP + O-Phospho-L-homoserine (R01771, EC 2.7.1.39). Catalysed by homoserine kinase: AB431_22285.
(5) O-Phospho-L-homoserine => L-Threonine. O-Phospho-L-homoserine + H2O <=> L-Threonine + Orthophosphate (R01466, EC 4.2.3.1). Catalysed by threonine synthase: AB431_16615, AB431_22290.

[Serine biosynthesis, glycerate-3P => serine (module M00020, complete in this genome)]
(1) 3-Phospho-D-glycerate <=> 3-Phosphonooxypyruvate. 3-Phospho-D-glycerate + NAD+ <=> 3-Phosphonooxypyruvate + NADH + H+ (R01513, EC 1.1.1.95). Catalysed by D-3-phosphoglycerate dehydrogenase / 2-oxoglutarate reductase: AB431_14490, AB431_10415.
(2) 3-Phosphonooxypyruvate <=> O-Phospho-L-serine. O-Phospho-L-serine + 2-Oxoglutarate <=> 3-Phosphonooxypyruvate + L-Glutamate (R04173, EC 2.6.1.52). Catalysed by phosphoserine aminotransferase: AB431_24595.
(3) O-Phospho-L-serine => L-Serine. O-Phospho-L-serine + H2O <=> L-Serine + Orthophosphate (R00582, EC 3.1.3.3). Catalysed by phosphoserine phosphatase: AB431_10070.

[Glycine cleavage system (module M00621, complete in this genome)]
(1) Glycine + Lipoylprotein <=> [Protein]-S8-aminomethyldihydrolipoyllysine + CO2 (R03425, EC 1.4.4.2). Catalysed by glycine cleavage system P protein (glycine dehydrogenase): AB431_17010.
(2) [Protein]-S8-aminomethyldihydrolipoyllysine + Tetrahydrofolate <=> Dihydrolipoylprotein + 5,10-Methylenetetrahydrofolate + Ammonia (R04125, EC 2.1.2.10). Catalysed by glycine cleavage system T protein (aminomethyltransferase): AB431_18885.
(3) Dihydrolipoylprotein => Lipoylprotein. Dihydrolipoylprotein + NAD+ <=> Lipoylprotein + NADH + H+ (R03815, EC 1.8.1.4). Catalysed by dihydrolipoyl dehydrogenase: AB431_03635.
(4) From the substrate of step 2: Glycine + Tetrahydrofolate => Ammonia + 5,10-Methylenetetrahydrofolate. Glycine + Tetrahydrofolate + NAD+ <=> 5,10-Methylenetetrahydrofolate + Ammonia + CO2 + NADH + H+ (R01221, EC 1.4.1.27). Catalysed by glycine cleavage system P protein (glycine dehydrogenase): AB431_17010; dihydrolipoyl dehydrogenase: AB431_03635; glycine cleavage system T protein (aminomethyltransferase): AB431_18885; glycine cleavage system H protein: AB431_17035.

[Cysteine biosynthesis, homocysteine + serine => cysteine (module M00338, complete in this genome)]
(1) L-Serine + L-Homocysteine => L-Cystathionine. L-Serine + L-Homocysteine <=> L-Cystathionine + H2O (R01290, EC 4.2.1.22). Catalysed by cystathionine beta-synthase: AB431_06250.
(2) L-Cystathionine <=> L-Cysteine. L-Cystathionine + H2O <=> L-Cysteine + Ammonia + 2-Oxobutanoate (R01001, EC 4.4.1.1). Catalysed by cystathionine gamma-lyase: AB431_10495.

[Further reactions]
Glycine <=> L-Serine. 5,10-Methylenetetrahydrofolate + Glycine + H2O <=> Tetrahydrofolate + L-Serine (R00945, EC 2.1.2.1). Catalysed by glycine hydroxymethyltransferase: AB431_06345.
L-Serine => Pyruvate. L-Serine <=> Pyruvate + Ammonia (R00220, EC 4.3.1.19). Catalysed by threonine dehydratase: AB431_13850.
Betaine aldehyde => Betaine. Betaine aldehyde + NAD+ + H2O <=> Betaine + NADH + 2 H+ (R02565, EC 1.2.1.8). Catalysed by betaine-aldehyde dehydrogenase: AB431_07335, AB431_12680.
Betaine aldehyde => Betaine. Betaine aldehyde + NADP+ + H2O <=> Betaine + NADPH + 2 H+ (R02566, EC 1.2.1.8). Catalysed by betaine-aldehyde dehydrogenase: AB431_07335, AB431_12680.
L-Threonine <=> Glycine. L-Threonine <=> Glycine + Acetaldehyde (R00751, EC 4.1.2.48). Catalysed by threonine aldolase: AB431_19645.
Aminoacetone => Methylglyoxal. Aminoacetone + H2O + Oxygen <=> Methylglyoxal + Ammonia + Hydrogen peroxide (R02529, EC 1.4.3.21, 1.4.3.4). Catalysed by monoamine oxidase: AB431_20565, AB431_27655, AB431_08650; primary-amine oxidase: tynA (AB431_10905).
Glycine <=> L-Allothreonine. L-Allothreonine <=> Glycine + Acetaldehyde (R06171, EC 4.1.2.48). Catalysed by threonine aldolase: AB431_19645.
L-Threonine => 2-Oxobutanoate. L-Threonine <=> 2-Oxobutanoate + Ammonia (R00996, EC 4.3.1.19). Catalysed by threonine dehydratase: AB431_13850.
L-Serine => L-Cysteine. L-Serine + Hydrogen sulfide <=> L-Cysteine + H2O (R00891, EC 4.2.1.22). Catalysed by cystathionine beta-synthase: AB431_06250.
L-Serine => Phosphatidylserine. CDP-diacylglycerol + L-Serine <=> CMP + Phosphatidylserine (R01800, EC 2.7.8.8). Catalysed by CDP-diacylglycerol---serine O-phosphatidyltransferase: AB431_03425.
L-Serine => L-Tryptophan. L-Serine + Indoleglycerol phosphate <=> L-Tryptophan + D-Glyceraldehyde 3-phosphate + H2O (R02722, EC 4.2.1.20). Catalysed by tryptophan synthase alpha chain: AB431_14045; tryptophan synthase beta chain: AB431_14040.
D-Glycerate => 2-Phospho-D-glycerate. D-Glycerate + ATP <=> 2-Phospho-D-glycerate + ADP (R08572, EC 2.7.1.165). Catalysed by glycerate 2-kinase: AB431_18845.
2-Phospho-D-glycerate <=> 3-Phospho-D-glycerate (R01518, EC 5.4.2.11). Catalysed by 2,3-bisphosphoglycerate-dependent phosphoglycerate mutase: gpmA (AB431_03780).

[Compounds on the reference map, across all species]
CO2; Ammonia; Pyruvate; Glycine; Glyoxylate; L-Aspartate; L-Serine; L-Tryptophan; L-Cysteine; Tetrahydrofolate; 2-Oxobutanoate; Choline; 5,10-Methylenetetrahydrofolate; Hydroxypyruvate; L-Threonine; 3-Phospho-D-glycerate; Sarcosine; D-Glycerate; L-Homoserine; Creatine; 5-Aminolevulinate; L-Aspartate 4-semialdehyde; Methylglyoxal; Betaine aldehyde; Guanidinoacetate; 2-Phospho-D-glycerate; Betaine; D-Serine; 1,3-Diaminopropane; O-Phospho-L-serine; N,N-Dimethylglycine; O-Phospho-L-homoserine; [Protein]-S8-aminomethyldihydrolipoyllysine; Aminoacetone; Lipoylprotein; L-Cystathionine; Phosphatidylserine; Dihydrolipoylprotein; 4-Phospho-L-aspartate; (R)-1-Aminopropan-2-ol; 3-Phosphonooxypyruvate; L-2,4-Diaminobutanoate; L-2-Amino-3-oxobutanoic acid; L-Allothreonine; Ectoine; N(gamma)-Acetyldiaminobutyrate; 5-Hydroxyectoine; N(alpha)-Acetyl-L-2,4-diaminobutyrate

[Modules complete in this genome]
Serine biosynthesis, glycerate-3P => serine (M00020)
Cysteine biosynthesis, homocysteine + serine => cysteine (M00338)
Threonine biosynthesis, aspartate => homoserine => threonine (M00018)
Glycine cleavage system (M00621)

[Related pathways]
Glycolysis / Gluconeogenesis; Citrate cycle (TCA cycle); Purine metabolism; Alanine, aspartate and glutamate metabolism; Cysteine and methionine metabolism; Valine, leucine and isoleucine biosynthesis; Lysine biosynthesis; Arginine and proline metabolism; Cyanoamino acid metabolism; D-Amino acid metabolism; Glycerophospholipid metabolism; Pyruvate metabolism; Glyoxylate and dicarboxylate metabolism; Propanoate metabolism; Methane metabolism; Porphyrin metabolism; Sulfur metabolism
